Fructose and mannose metabolism in Bacteroides ovatus
Subsystem of Bacteroides_ovatus (ChildrenGutMicrobialGEMs), a genome-scale metabolic model of Bacteroides ovatus. It holds 12 reactions.

- NADP + GDP-L-fucose ⇌ H+ + NADPH + GDP-4-dehydro-D-rhamnose in the cyrosol. GDP-L-fucose:NADP+ 4-oxidoreductase (3,5-epimerizing) (EC 1.1.1.271), no gene assigned.
- D-fructose-1-phosphate ⇌ Glycerone-phosphate + D-Glyceraldehyde in the cyrosol. D-Fructose 1-phosphate D-glyceraldehyde-3-phosphate-lyase (EC 4.1.2.13), no gene assigned.
- L-Fuculose1-phosphate ⇌ Glycerone-phosphate + L-Lactaldehyde in the cyrosol. L-Fuculose-1-phosphate lactaldehyde-lyase (EC 4.1.2.17), no gene assigned.
- L-Rhamnulose 1-phosphate ⇌ Glycerone-phosphate + L-Lactaldehyde in the cyrosol. L-Rhamnulose-1-phosphate lactaldehyde-lyase (EC 4.1.2.19), no gene assigned.
- L-Rhamnose ⇌ L-Rhamnulose in the cyrosol. L-Rhamnose ketol-isomerase (EC 5.3.1.14), no gene assigned.
- ATP + L-Rhamnulose ⇌ ADP + L-Rhamnulose 1-phosphate in the cyrosol. ATP:L-rhamnulose 1-phosphotransferase (EC 2.7.1.5), no gene assigned.
- L-Fucose ⇌ L-Fuculose in the cyrosol. L-Fucose ketol-isomerase (EC 5.3.1.25), no gene assigned.
- ATP + L-Fuculose ⇌ ADP + L-Fuculose1-phosphate in the cyrosol. ATP:L-fuculose 1-phosphotransferase (EC 2.7.1.51), no gene assigned.
- D-mannose-6-phosphate ⇌ D-Mannose1-phosphate in the cyrosol. D-Mannose 6-phosphate 1,6-phosphomutase (EC 5.4.2.8), no gene assigned.
- GDP + D-Mannose1-phosphate ⇌ H+ + Phosphate + GDP-mannose in the cyrosol. GDP:D-mannose-1-phosphate guanylyltransferase (EC 2.7.7.22), no gene assigned.
- GDP-mannose → H2O + GDP-4-dehydro-D-rhamnose in the cyrosol. GDPmannose 4,6-hydro-lyase (EC 4.2.1.47), no gene assigned.
- NAD + D-Mannitol ⇌ H+ + D-Fructose + NADH in the cyrosol. D-Mannitol:NAD+ 2-oxidoreductase (EC 1.1.1.11), no gene assigned.